# Cardiolipin Biosynthesis CL(10:0/10:0/25:0/27:1(9Z)) (PW003732)

Organism: Saccharomyces cerevisiae S288C
Source: YMDB

## Reactions of these enzymes among the pathway's metabolites
1. PA(10:0/10:0) + Hydrogen Ion + Cytidine triphosphate => Pyrophosphate + CDP-DG(10:0/10:0); enzyme: Phosphatidate cytidylyltransferase (CDS1), Phosphatidate cytidylyltransferase, mitochondrial (TAM41)
2. CDP-DG(10:0/10:0) + Glycerol 3-phosphate => PGP(10:0/10:0) + hydron + Cytidine monophosphate; enzyme: CDP-diacylglycerol--glycerol-3-phosphate 3-phosphatidyltransferase (PGS1)
3. PGP(10:0/10:0) + water => phosphate + PG(10:0/10:0); enzyme: Phosphatidylglycerophosphatase GEP4, mitochondrial (GEP4)
4. PG(10:0/10:0) + CDP-DG(25:0/27:1(9Z)) => Cytidine monophosphate + Hydrogen Ion + CL(10:0/10:0/25:0/27:1(9Z)); enzyme: Cardiolipin synthase (CRD1)
5. CL(10:0/10:0/25:0/27:1(9Z)) => 1-MLCL(0:0/10:0/10:0/25:0); enzyme: Cld1p (N1P9W4)
6. 2-MLCL(10:0/10:0/25:0/0:0) => CL(10:0/10:0/25:0/27:1(9Z)); enzyme: Taz1p (N1NWI7)

## Proteins
Probable 1-acyl-sn-glycerol-3-phosphate acyltransferase (SLC1, YDL052C, P33333); Glycerol-3-phosphate O-acyltransferase 1 (GPT1, YBL011W, P32784); Glycerol-3-phosphate O-acyltransferase 2 (GPT2, YKR067W, P36148); Lysophospholipid acyltransferase (ALE1, YOR175C, Q08548); CDP-diacylglycerol--glycerol-3-phosphate 3-phosphatidyltransferase (PGS1, YCL004W, P25578); Phosphatidate cytidylyltransferase (CDS1, YBR029C, P38221); Cardiolipin synthase (CRD1, YDL142C, Q07560); Lipase 5 (TGL5, YOR081C, Q12043); Lipase 4 (TGL4, YKR089C, P36165); Phosphatidylglycerophosphatase GEP4, mitochondrial (GEP4, YHR100C, P38812); Taz1p (N1NWI7); Cld1p (N1P9W4); Mitochondrial distribution and morphology protein 35 (MDM35, YKL053C-A, O60200); Mitochondrial distribution and morphology protein 10 (MDM10, YAL010C, P18409); Maintenance of mitochondrial morphology protein 1 (MMM1, YLL006W, P41800); Mitochondrial distribution and morphology protein 34 (MDM34, YGL219C, P53083); Phosphatidate cytidylyltransferase, mitochondrial (TAM41, YGR046W, P53230); Protein UPS1, mitochondrial (UPS1, YLR193C, Q05776); Lysophosphatidic acid:oleoyl-CoA acyltransferase 1 (LOA1, YPR139C, Q06508); Mitochondrial distribution and morphology protein 12 (MDM12, YOL009C, Q92328)

## Metabolites
Coenzyme A; Glycerol 3-phosphate; Pyrophosphate; LPA(16:0/0:0); Cytidine triphosphate; Palmityl-CoA; Dihydroxyacetone phosphate; Cytidine monophosphate; NADPH; NADP; hexadec-2-enoyl-CoA; palmitoyl-CoA; hydron; water; phosphate; PA(16:0/16:1(9Z)); CL(10:0/10:0/25:0/27:1(9Z)); 1-MLCL(0:0/10:0/10:0/25:0); 2-MLCL(10:0/10:0/25:0/0:0); CDP-DG(10:0/10:0); CDP-DG(25:0/27:1(9Z)); PA(10:0/10:0); Glycerone phosphate; PG(10:0/10:0); PGP(10:0/10:0)